One subsystem of KBase model GCF_001447335.1, a genome-scale metabolic model of Aeromonas schubertii: 20 reactions and 25 genes.
The model file names no subsystems; reactions are grouped by the subsystem or pathway that their identifiers have in BiGG, VMH, KEGG or MetaCyc, so a group may be only a fragment of its pathway.

1. ATP:L-aspartate 4-phosphotransferase, EC 2.7.2.4
   ATP + L-Aspartate ⇌ ADP + 4-Phospho-L-aspartate  (cytosol)
   Genes: WL1483_RS02715 and WL1483_RS13150 and WL1483_RS14900 and WL1483_RS00525

2. L-Aspartate-4-semialdehyde:NADP+ oxidoreductase (phosphorylating), EC 1.2.1.11
   NADPH + H+ + 4-Phospho-L-aspartate → NADP + Phosphate + L-Aspartate4-semialdehyde  (cytosol)
   Genes: WL1483_RS13045 and WL1483_RS12265

3. L-Homoserine:NAD+ oxidoreductase, EC 1.1.1.3
   NAD + L-Homoserine ⇌ NADH + H+ + L-Aspartate4-semialdehyde  (cytosol)
   Genes: WL1483_RS14900 and WL1483_RS00525

4. L-Homoserine:NADP+ oxidoreductase, EC 1.1.1.3
   NADP + L-Homoserine ⇌ NADPH + H+ + L-Aspartate4-semialdehyde  (cytosol)
   Genes: WL1483_RS14900 and WL1483_RS00525

5. ATP:(R)-glycerate 3-phosphotransferase, EC 2.7.1.31
   ATP + Glycerate ⇌ ADP + H+ + 3-Phosphoglycerate  (cytosol)
   Genes: WL1483_RS02340

6. 3-Phospho-D-glycerate:NAD+ 2-oxidoreductase, EC 1.1.1.95
   NAD + 3-Phosphoglycerate ⇌ NADH + H+ + 3-Phosphonooxypyruvate  (cytosol)
   Genes: WL1483_RS06525 and WL1483_RS02665

7. 3-Phosphoserine:2-oxoglutarate aminotransferase, EC 2.6.1.52
   2-Oxoglutarate + phosphoserine ⇌ L-Glutamate + 3-Phosphonooxypyruvate  (cytosol)
   Genes: WL1483_RS11825

8. ATP:L-homoserine O-phosphotransferase, EC 2.7.1.39
   ATP + L-Homoserine ⇌ ADP + H+ + O-Phospho-L-homoserine  (cytosol)
   Genes: WL1483_RS14895

9. O-phospho-L-homoserine phosphate-lyase (adding water;L-threonine-forming), EC 4.2.3.1, 4.2.99.2
   H2O + O-Phospho-L-homoserine → Phosphate + L-Threonine  (cytosol)
   Genes: WL1483_RS14890

10. L-threonine ammonia-lyase (2-oxobutanoate-forming), EC 4.3.1.19
   L-Threonine → NH3 + 2-Oxobutyrate  (cytosol)
   Genes: WL1483_RS19940

11. L-Threonine:NAD+ oxidoreductase, EC 1.1.1.103
   NAD + L-Threonine ⇌ NADH + H+ + L-2-Amino-acetoacetate  (cytosol)
   Genes: WL1483_RS01085

12. Acetyl-CoA:glycine C-acetyltransferase, EC 2.3.1.29
   Acetyl-CoA + Glycine ⇌ CoA + L-2-Amino-acetoacetate  (cytosol)
   Genes: WL1483_RS01090

13. L-threonine acetaldehyde-lyase (glycine-forming), EC 4.1.2.5
   L-Threonine ⇌ Glycine + Acetaldehyde  (cytosol)
   Genes: WL1483_RS08680

14. 5,10-Methylenetetrahydrofolate:glycine hydroxymethyltransferase, EC 2.1.2.1
   H2O + Glycine + 5-10-Methylenetetrahydrofolate ⇌ L-Serine + Tetrahydrofolate  (cytosol)
   Genes: WL1483_RS05145

15. L-serine ammonia-lyase, EC 4.2.1.13, 4.3.1.17, 4.3.1.19
   L-Serine → NH3 + Pyruvate  (cytosol)
   Genes: WL1483_RS11510 and WL1483_RS10510

16. L-serine hydro-lyase [adding 1-C-(indol-3-yl)glycerol 3-phosphate; L-tryptophan and glyceraldehyde-3-phosphate-forming], EC 4.2.1.20
   L-Serine + Indoleglycerol phosphate → H2O + L-Tryptophan + Glyceraldehyde3-phosphate  (cytosol)
   Genes: WL1483_RS04770 and WL1483_RS04775

17. S-aminomethyldihydrolipoylprotein:(6S)-tetrahydrofolate aminomethyltransferase (ammonia-forming), EC 2.1.2.10
   Tetrahydrofolate + S-Aminomethyldihydrolipoylprotein → NH3 + 5-10-Methylenetetrahydrofolate + Dihydrolipolprotein  (cytosol)
   Genes: WL1483_RS13555 and WL1483_RS13560

18. dihydrolipoylprotein:NAD+ oxidoreductase, EC 1.8.1.4
   NAD + Dihydrolipolprotein ⇌ NADH + H+ + Lipoylprotein  (cytosol)
   Genes: (WL1483_RS13555 and WL1483_RS13550) or WL1483_RS13555

19. glycine:lipoylprotein oxidoreductase (decarboxylating and acceptor-aminomethylating), EC 1.4.4.2
   Glycine + H+ + Lipoylprotein → CO2 + S-Aminomethyldihydrolipoylprotein  (cytosol)
   Genes: WL1483_RS13550

20. O-phospho-L-serine phosphohydrolase, EC 3.1.3.3
   H2O + phosphoserine → Phosphate + L-Serine  (cytosol)
   Genes: WL1483_RS12475

Subsystem: Glycine, serine and threonine metabolism